Glycolysis / Gluconeogenesis in Granulicella mallensis MP5ACTX8
Subsystem of KBase model GCF_000178955.2, a genome-scale metabolic model of Granulicella mallensis MP5ACTX8. It holds 18 reactions and 24 genes.
The model file names no subsystems; reactions are grouped by the subsystem or pathway that their identifiers have in BiGG, VMH, KEGG or MetaCyc, so a group may be only a fragment of its pathway.

1. ATP:pyruvate 2-O-phosphotransferase, EC 2.7.1.40
   ATP + Pyruvate <=> ADP + Phosphoenolpyruvate + H+  (cytosol)
   Genes: ACIX8_RS05175
   KEGG R00200

2. 2-phospho-D-glycerate hydro-lyase (phosphoenolpyruvate-forming), EC 4.2.1.11
   2-Phospho-D-glycerate <=> H2O + Phosphoenolpyruvate  (cytosol)
   Genes: ACIX8_RS07000
   KEGG R00658

3. D-Glyceraldehyde-3-phosphate:NAD+ oxidoreductase(phosphorylating), EC 1.2.1.12, 1.2.1.59
   NAD + Phosphate + Glyceraldehyde3-phosphate <=> NADH + H+ + 1,3-Bisphospho-D-glycerate  (cytosol)
   Genes: ACIX8_RS07670
   KEGG R01061

4. ATP:3-phospho-D-glycerate 1-phosphotransferase, EC 2.7.2.3
   ATP + 3-Phosphoglycerate <=> ADP + 1,3-Bisphospho-D-glycerate  (cytosol)
   Genes: ACIX8_RS07645
   KEGG R01512

5. 3-Phospho-D-glyceroyl phosphate phosphohydrolase, EC 3.6.1.7
   H2O + 1,3-Bisphospho-D-glycerate => Phosphate + H+ + 3-Phosphoglycerate  (cytosol)
   Genes: ACIX8_RS04045
   KEGG R01515

6. 2-Phospho-D-glycerate 2,3-phosphomutase, EC 5.4.2.1, 5.4.2.11, 5.4.2.12
   2-Phospho-D-glycerate <=> 3-Phosphoglycerate  (cytosol)
   Genes: ACIX8_RS07010
   KEGG R01518

7. GTP:oxaloacetate carboxy-lyase (adding GTP;phosphoenolpyruvate-forming), EC 4.1.1.32
   Oxaloacetate + GTP => CO2 + GDP + Phosphoenolpyruvate  (cytosol)
   Genes: ACIX8_RS02950
   KEGG R00431

8. D-glyceraldehyde-3-phosphate aldose-ketose-isomerase, EC 5.3.1.1
   Glyceraldehyde3-phosphate <=> Glycerone-phosphate  (cytosol)
   Genes: ACIX8_RS07635
   KEGG R01015

9. Ethanol:NAD+ oxidoreductase, EC 1.1.1.1, 1.1.1.71
   NAD + Ethanol <=> NADH + H+ + Acetaldehyde  (cytosol)
   Genes: ACIX8_RS17355 and ACIX8_RS04060
   KEGG R00754

10. Acetaldehyde:NAD+ oxidoreductase, EC 1.2.1.3, 1.2.1.5
   H2O + NAD + Acetaldehyde => NADH + Acetate + 2 H+  (cytosol)
   Genes: ACIX8_RS16850
   KEGG R00710

11. Acetate:CoA ligase (AMP-forming), EC 6.2.1.1
   ATP + CoA + Acetate <=> PPi + AMP + Acetyl-CoA + H+  (cytosol)
   Genes: ACIX8_RS06185
   KEGG R00235

12. alpha-D-Glucose 1-phosphate 1,6-phosphomutase, EC 5.4.2.2, 5.4.2.5
   Glucose-1-phosphate <=> D-glucose-6-phosphate  (cytosol)
   Genes: ACIX8_RS05285
   KEGG R08639

13. alpha-D-Glucose 6-phosphate ketol-isomerase, EC 5.1.3.15, 5.3.1.9
   D-glucose-6-phosphate <=> beta-D-Glucose 6-phosphate  (cytosol)
   Genes: ACIX8_RS15110
   KEGG R02739

14. beta-D-Glucose 6-phosphate ketol-isomerase, EC 5.3.1.9
   beta-D-Glucose 6-phosphate <=> D-fructose-6-phosphate  (cytosol)
   Genes: ACIX8_RS15110
   KEGG R03321

15. ATP:beta-D-glucose 6-phosphotransferase, EC 2.7.1.1, 2.7.1.2
   ATP + beta-D-Glucose <=> ADP + H+ + beta-D-Glucose 6-phosphate  (cytosol)
   Genes: ACIX8_RS22990 and ACIX8_RS13435
   KEGG R01600

16. D-glucose 1-epimerase, EC 5.1.3.3
   D-Glucose <=> beta-D-Glucose  (cytosol)
   Genes: ACIX8_RS23755 and ACIX8_RS00155 and ACIX8_RS03120 and ACIX8_RS14435
   KEGG R01602

17. 2-(alpha-Hydroxyethyl)thiamine diphosphate:lipoamide, EC 1.2.4.1
   Lipoamide + 2-Hydroxyethyl-ThPP <=> TPP + S-Acetyldihydrolipoamide  (cytosol)
   Genes: ACIX8_RS09370
   KEGG R03270

18. pyruvate:thiamin diphosphate acetaldehydetransferase (decarboxylating), EC 1.2.4.1, 2.2.1.6, 4.1.1.1
   Pyruvate + TPP + H+ => CO2 + 2-Hydroxyethyl-ThPP  (cytosol)
   Genes: (ACIX8_RS06095 and ACIX8_RS06105) or ACIX8_RS14070 or ACIX8_RS09370
   KEGG R00014

Genes: ACIX8_RS09370, ACIX8_RS05175, ACIX8_RS07670, ACIX8_RS16850, ACIX8_RS02950, ACIX8_RS15110, ACIX8_RS07635, ACIX8_RS22990, ACIX8_RS13435, ACIX8_RS07645, ACIX8_RS07010, ACIX8_RS04045, ACIX8_RS17355, ACIX8_RS04060, ACIX8_RS06095, ACIX8_RS06105, ACIX8_RS14070, ACIX8_RS07000, ACIX8_RS06185, ACIX8_RS05285, ACIX8_RS23755, ACIX8_RS00155, ACIX8_RS03120, ACIX8_RS14435